# De Novo Triacylglycerol Biosynthesis TG(18:1(9Z)/14:0/18:4(6Z,9Z,12Z,15Z)) (SMP0154987)

Organism: Bos taurus
Category: Metabolite Pathway / Metabolic
Propagated by homology from SMP0022146

## Reactions among these elements
1. Dihydroxyacetone phosphate + NADH => Glycerol 3-phosphate + NAD; catalysed by Glycerol-3-phosphate dehydrogenase [NAD(+)], cytoplasmic (GPD1)
2. Oleoyl-CoA + Glycerol 3-phosphate => Coenzyme A + LysoPA(18:1(9Z)/0:0); catalysed by Glycerol-3-phosphate acyltransferase (GNPAT), glycerol-3-phosphate acyltransferase
3. LysoPA(18:1(9Z)/0:0) + Tetradecanoyl-CoA  => Coenzyme A + PA(18:1(9Z)/14:0); catalysed by 1-Acyl-sn-glycerol-3-phosphate acyltransferase
4. PA(18:1(9Z)/14:0) + Water => DG(18:1(9Z)/14:0/0:0) + Phosphate; catalysed by Phosphatidate phosphatase
5. DG(18:1(9Z)/14:0/0:0) + Stearidonoyl-CoA => TG(18:1(9Z)/14:0/18:4(6Z,9Z,12Z,15Z)) + Coenzyme A; catalysed by Diacylglycerol O-acyltransferase

## Proteins
Glycerol-3-phosphate dehydrogenase [NAD(+)], cytoplasmic (GPD1, Q5EA88)

## Metabolites
Coenzyme A; DG(18:1(9Z)/14:0/0:0); Dihydroxyacetone phosphate; Glycerol 3-phosphate; Hydrogen Ion; LysoPA(18:1(9Z)/0:0); NAD; NADH; Oleoyl-CoA; PA(18:1(9Z)/14:0); Phosphate; Stearidonoyl-CoA; Tetradecanoyl-CoA ; TG(18:1(9Z)/14:0/18:4(6Z,9Z,12Z,15Z)); Water

## Description
A triglyceride (TG, triacylglycerol, TAG, or triacylglyceride) is an ester derived from glycerol and three fatty acids. Triglycerides are the main constituents of body fat in humans and other animals, as well as vegetable fat. They are also present in the blood to enable the bidirectional transference of adipose fat and blood glucose from the liver, and are a major component of human skin oils. (Wikipedia) De novo biosynthesis of triglycerides is also known as the phosphatidic acid pathway, and it is mainly associated with the liver and adipose tissue. All membrane-localized enzymes are coloured dark green in the image. First, dihydroxyacetone phosphate (or glycerone phosphate) from glycolysis is used by the cytosolic enzyme glycerol-3-phosphate dehydrogenase [NAD(+)] to synthesize sn-glycerol 3-phosphate. Second, the mitochondrial outer membrane enzyme glycerol-3-phosphate acyltransferase esterifies an acyl-group to the sn-1 position of sn-glycerol 3-phosphate to form 1-acyl-sn-glycerol 3-phosphate (lysophosphatidic acid or LPA). The next three steps are localized to the endoplasmic reticulum membrane. The enzyme 1-acyl-sn-glycerol-3-phosphate acyltransferase converts LPA into phosphatidic acid (1,2-diacyl-sn-glycerol 3-phosphate) by esterifying an acyl-group to the sn-2 position of the glycerol backbone. Next, magnesium-dependent phosphatidate phosphatase catalyzes the conversion of phosphatidic acid into diacylglycerol. Last, the enzyme diacylglycerol O-acyltransferase synthesizes triacylglycerol from diacylglycerol and a fatty acyl-CoA.

## References
PMID 16305752, PMID 16276094, PMID 11860120, PMID 19393038, PMID 11827942, PMID 12077321